humanGEM (SysBioChalmers/EnzymeConstrained_humanModels): Steroid metabolism
Organism: Homo sapiens
95 reactions and 115 genes.

1. 3Alpha, 7Alpha, 12Alpha-Trihydroxy-5Beta-Cholest-24-Enoyl Coenzyme A Hydratase, EC 4.2.1.107
   3alpha,7alpha,12alpha-trihydroxy-5beta-cholest-24-enoyl-CoA + H2O -> (24R,25R)3alpha,7alpha,12alpha,24-tetrahydroxy-5beta-cholestanoyl-CoA  (mitochondria)
   Genes: ACAA1 and EHHADH and HSD17B4
   Evidence: PMID 10709654

2. 3-Hydroxyacyl Coenzyme A Dehydrogenase, EC 1.1.1.35, 1.1.1.211
   (24R,25R)3alpha,7alpha,12alpha,24-tetrahydroxy-5beta-cholestanoyl-CoA + NAD+ <-> 3alpha,7alpha,12alpha-trihydroxy-5beta-24-oxocholestanoyl-CoA + H+ + NADH  (mitochondria)
   Genes: HSD17B10 and HADHA and HADH
   Evidence: PMID 10709654

3. HMR_1926
   cholesterol-STAR -> cholesterol + STAR  (mitochondria)
   Evidence: PMID 16973755

4. HMR 1927, EC 1.14.13.-
   cholesterol + H+ + NADPH + O2 -> 22beta-hydroxycholesterol + H2O + NADP+  (mitochondria)
   Genes: COQ6 or CYP2E1 or CYP4V2
   Evidence: PMID 9578606, 3024157

5. 22Beta-Hydroxycholesterol:Oxygen Oxidoreductase (Side-Chain-Cleaving), EC 1.14.15.16
   22beta-hydroxycholesterol + H+ + NADPH + O2 -> 20alpha,22beta dihydroxycholesterol + H2O + NADP+  (mitochondria)
   Genes: CYP11A1
   Evidence: PMID 3024157, 9578606

6. 20Alpha, 22Beta-Dihydroxycholesterol, Ferredoxin:Oxygen Oxidoreductase (Side-Chain-Cleaving), EC 1.14.15.16
   20alpha,22beta dihydroxycholesterol + H+ + NADPH + O2 -> 2 H2O + isocaproic-aldehyde + NADP+ + pregnenolone  (mitochondria)
   Genes: CYP11A1
   Evidence: PMID 9578606, 3024157

7. HMR_7935, EC 1.14.15.6
   cholesterol + H+ + NADPH + 2 O2 -> 2 H2O + isocaproic-aldehyde + NADP+ + pregnenolone  (mitochondria)
   Genes: CYP11A1

8. Pregnenolone, Hydrogen-Donor:Oxygen Oxidoreductase (21-Hydroxylating), EC 1.14.99.10
   H+ + NADPH + O2 + pregnenolone -> 21-hydroxypregnenolone + H2O + NADP+  (cytosol)
   Genes: ENSG00000198457 or ENSG00000206338 or CYP21A2 or ENSG00000232414 or ENSG00000233151 or ENSG00000235134

9. 3Beta-Hydroxy-Delta5-Steroid Dehydrogenase, EC 1.1.1.145, 5.3.3.1
   21-hydroxypregnenolone + NAD+ -> 11-deoxycorticosterone + H+ + NADH  (cytosol)
   Genes: HSD3B1 or HSD3B2

10. HMR_1942, EC 1.14.15.4
   11-deoxycorticosterone + O2 + reduced ferredoxin -> corticosterone + H2O + oxidized ferredoxin  (cytosol)
   Genes: CYP11B1 or CYP11B2

11. HMR_1943, EC 1.14.13.100
   H+ + NADPH + O2 + pregnenolone -> 7alpha-hydroxypregnenolone + H2O + NADP+  (cytosol)
   Genes: CYP7B1

12. HMR_2003, EC 1.1.1.213
   3alpha-hydroxy-5alpha-pregnan-20-one + NADP+ <-> 5alpha-pregnane-3,20-dione + H+ + NADPH  (cytosol)
   Genes: AKR1C2 or AKR1C1 or AKR1C3 or AKR1C4

13. Transferred to 1.3.1.30 And 1.3.1.22
   5alpha-pregnane-3,20-dione + NADP+ <-> H+ + NADPH + progesterone  (cytosol)
   Genes: SRD5A3 or SRD5A1 or SRD5A2

14. Progesterone, Reduced Ferredoxin:Oxygen Oxidoreductase (11-Hydroxylating), EC 1.14.15.4
   H+ + NADPH + O2 + progesterone -> 11beta-hydroxyprogesterone + H2O + NADP+  (cytosol)
   Genes: CYP11B1 or CYP11B2

15. 11Beta-Hydroxyprogesterone, Hydrogen-Donor:Oxygen Oxidoreductase (21-Hydroxylating), EC 1.14.99.10
   11beta-hydroxyprogesterone + H+ + NADPH + O2 -> corticosterone + H2O + NADP+  (cytosol)
   Genes: ENSG00000198457 or ENSG00000206338 or CYP21A2 or ENSG00000232414 or ENSG00000233151 or ENSG00000235134

16. Steroid 21-Monooxygenase, EC 1.14.99.10
   H+ + NADPH + O2 + progesterone -> 11-deoxycorticosterone + H2O + NADP+  (cytosol)
   Genes: ENSG00000198457 or ENSG00000206338 or CYP21A2 or ENSG00000232414 or ENSG00000233151 or ENSG00000235134
   Evidence: PMID 3487786, 3038528

17. HMR_7976
   H+ + NADPH + progesterone -> 20alpha-hydroxy-4-pregnen-3-one + NADP+  (cytosol)
   Genes: AKR1C1

18. HMR_2004, EC 1.1.1.50
   5alpha-pregnane-3,20-dione + H+ + NADH <-> allopregnanolone + NAD+  (cytosol)
   Genes: AKR1C4
   Evidence: PMID 12416991

19. HMR_2005, EC 1.14.99.10
   allopregnanolone + H+ + NADH + O2 -> 21-hydroxyallopregnanolone + H2O + NAD+  (cytosol)
   Genes: ENSG00000198457 or ENSG00000206338 or CYP21A2 or ENSG00000232414 or ENSG00000233151 or ENSG00000235134
   Evidence: PMID 12376740

20. HMR_2009, EC 1.14.15.4
   11-deoxycorticosterone + H+ + NADPH + O2 -> corticosterone + H2O + NADP+  (mitochondria)
   Genes: CYP11B1 or CYP11B2
   Evidence: PMID 2592361, 1741400

21. Corticosterone 18-Monooxygenase, EC 1.14.15.5
   corticosterone + H+ + NADPH + O2 -> 18-hydroxycorticosterone + H2O + NADP+  (mitochondria)
   Genes: CYP11B2
   Evidence: PMID 2592361, 2256920

22. Corticosterone 18-Monooxygenase, EC 1.14.15.5
   18-hydroxycorticosterone + H+ + NADPH + O2 -> aldosterone + 2 H2O + NADP+  (mitochondria)
   Genes: CYP11B2
   Evidence: PMID 2592361, 2256920

23. HMR_4766, EC 2.4.1.17
   bilirubin + 2 UDP-glucuronate -> bilirubin-bisglucuronoside + 2 UDP  (endoplasmic reticulum)
   Genes: UGT2B10 or UGT2A3 or UGT2B28 or UGT3A1 or UGT2B4 or UGT1A6 or UGT3A2 or UGT2B7 or UGT2A1 or UGT2B15 or UGT2B17 or UGT2B11 or UGT1A5 or UGT1A9 or UGT1A1 or ENSG00000242366 or UGT1A10 or UGT1A3 or UGT1A7 or UGT1A4
   Evidence: PMID 10575553, 12920162, 16399341

24. HMR_6793, EC 1.11.1.8
   iodine + tyrosine -> 3-iodo-L-tyrosine + H+ + hydroiodic acid  (cytosol)
   Genes: TPO or ENSG00000277603

25. HMR_6794, EC 1.11.1.8
   3-iodo-L-tyrosine + iodine -> 3,5-diiodo-L-tyrosine + H+ + hydroiodic acid  (cytosol)
   Genes: TPO or ENSG00000277603

26. HMR_6795, EC 1.11.1.8
   2 3,5-diiodo-L-tyrosine + H2O2 -> dehydroalanine + 2 H2O + thyroxine  (cytosol)
   Genes: TPO or ENSG00000277603

27. HMR_6796, EC 1.11.1.8
   3,5-diiodo-L-tyrosine + 3-iodo-L-tyrosine + H2O2 -> dehydroalanine + 2 H2O + triiodothyronine  (cytosol)
   Genes: TPO or ENSG00000277603

28. HMR_7930, EC 5.3.3.1
   NAD+ + pregnenolone -> H+ + NADH + progesterone  (cytosol)
   Genes: HSD3B1 or HSD3B2

29. HMR_7934, EC 1.14.15.5
   11-deoxycorticosterone + H+ + NADPH + 2 O2 -> aldosterone + 2 H2O + NADP+  (mitochondria)
   Genes: CYP11B2

30. HMR_7942, EC 1.1.1.146
   cortisone + H+ + NADPH <-> cortisol + NADP+  (endoplasmic reticulum)
   Genes: HSD11B1

31. HMR_7943, EC 1.1.1.-
   cortisone + H+ + NADH <-> cortisol + NAD+  (endoplasmic reticulum)
   Genes: HSD11B2

32. RE2768, EC 2.3.1.65
   cortisol + H+ + NADPH -> 11beta-hydroxyandrost-4-ene-3,17-dione + acetaldehyde + H2O + NADP+  (endoplasmic reticulum)
   Genes: CYP17A1
   Evidence: PMID 10049998

33. HMR_7945, EC 3.1.6.2
   estrone 3-sulfate + H2O -> estrone + H+ + sulfate  (endoplasmic reticulum)
   Genes: STS

34. HMR_7962, EC 2.4.1.17
   estrone + UDP-glucuronate -> estrone-glucuronide + UDP  (endoplasmic reticulum)
   Genes: UGT1A1 or ENSG00000242366 or UGT1A10

35. HMR_7968, EC 1.1.1.62, 1.1.1.64
   estrone + H+ + NADH -> estradiol-17beta + NAD+  (endoplasmic reticulum)
   Genes: HSD17B6 or HSD17B2 or HSD17B1 or ENSG00000112474 or HSD17B7 or HSD17B12 or HSD17B11 or HSD17B8 or ENSG00000225312 or ENSG00000228357 or ENSG00000228712 or ENSG00000232357

36. HMR_7648, EC 2.4.1.17
   estradiol-17beta + UDP-glucuronate -> estradiol-17beta 3-glucuronide + UDP  (endoplasmic reticulum)
   Genes: UGT2B10 or UGT2A3 or UGT2B28 or UGT3A1 or UGT2B4 or UGT1A6 or UGT3A2 or UGT2B7 or UGT2A1 or UGT2B15 or UGT2B17 or UGT2B11 or UGT1A5 or UGT1A9 or UGT1A1 or ENSG00000242366 or UGT1A10 or UGT1A3 or UGT1A7 or UGT1A4

37. ESTRr
   estradiol-17beta + H+ + NADPH + O2 -> estriol + H2O + NADP+  (endoplasmic reticulum)

38. HMR_7984, EC 2.4.1.17
   estriol + UDP-glucuronate -> 16-glucuronide-estriol + UDP  (endoplasmic reticulum)
   Genes: UGT2B28 or UGT2B4 or UGT1A1 or ENSG00000242366 or UGT1A10

39. 17Beta-Estradiol 17-Dehydrogenase, EC 1.1.1.62, 1.1.1.64
   estrone [endoplasmic reticulum] + H+ [cytosol] + NADPH [endoplasmic reticulum] -> estradiol-17beta [endoplasmic reticulum] + NADP+ [endoplasmic reticulum]
   Genes: HSD17B6 or HSD17B2 or HSD17B1 or ENSG00000112474 or HSD17B7 or HSD17B12 or HSD17B11 or HSD17B8 or ENSG00000225312 or ENSG00000228357 or ENSG00000228712 or ENSG00000232357
   Evidence: PMID 19027824

40. Testicular 17-Beta-Hydroxysteroid Dehydrogenase, EC 1.1.1.62
   estrone + H+ + NADPH -> estradiol-17beta + NADP+  (endoplasmic reticulum)
   Genes: HSD17B7
   Evidence: PMID 12732193

41. Steryl-Sulfatase, EC 3.1.6.2
   H2O + 17alpha-hydroxypregnenolone sulfate <-> 17alpha-hydroxypregnenolone + H+ + sulfate  (endoplasmic reticulum)
   Genes: STS
   Evidence: PMID 10049998, 1606923

42. HMR_7936, EC 1.14.99.9
   17alpha-hydroxypregnenolone + H+ + NADPH + 0.5 O2 -> acetaldehyde + dehydroepiandrosterone + H2O + NADP+  (endoplasmic reticulum)
   Genes: CYP17A1

43. HMR_7954, EC 5.3.3.1
   dehydroepiandrosterone + NAD+ -> 4-androstene-3,17-dione + H+ + NADH  (endoplasmic reticulum)
   Genes: HSD3B1 or HSD3B2

44. HMR_7940
   4-androstene-3,17-dione + NADPH + 2 O2 -> estrone + formate + 2 H2O + NADP+  (endoplasmic reticulum)
   Genes: CYP3A43 or CYP2D6 or CYP3A5 or CYP2C18 or CYP2E1 or CYP2J2 or CYP19A1 or CYP1B1 or CYP2C9 or CYP2C8 or CYP1A1 or CYP1A2 or CYP4B1 or CYP2U1 or CYP3A4 or CYP3A7 or CYP2S1 or CYP4F11 or CYP4Z1 or CYP4F12 or CYP4X1 or CYP4F8 or CYP2B6 or CYP2F1 or CYP2A13 or CYP2A7 or CYP2A6 or ENSG00000272532 or ENSG00000275211 or ENSG00000280905 or CYP3A7-CYP3A51P or ENSG00000282966 or ENSG00000283284

45. HMR_7955, EC 1.1.1.239
   4-androstene-3,17-dione + H+ + NADH -> NAD+ + testosterone  (endoplasmic reticulum)
   Genes: HSD17B6 or HSD17B2 or ENSG00000112474 or HSD17B8 or ENSG00000225312 or ENSG00000228357 or ENSG00000228712 or ENSG00000232357

46. HMR_7941
   NADPH + 2 O2 + testosterone -> estradiol-17beta + formate + 2 H2O + NADP+  (endoplasmic reticulum)
   Genes: CYP3A43 or CYP2D6 or CYP3A5 or CYP2C18 or CYP2E1 or CYP2J2 or CYP19A1 or CYP1B1 or CYP2C9 or CYP2C8 or CYP1A1 or CYP1A2 or CYP4B1 or CYP2U1 or CYP3A4 or CYP3A7 or CYP2S1 or CYP4F11 or CYP4Z1 or CYP4F12 or CYP4X1 or CYP4F8 or CYP2B6 or CYP2F1 or CYP2A13 or CYP2A7 or CYP2A6 or ENSG00000272532 or ENSG00000275211 or ENSG00000280905 or CYP3A7-CYP3A51P or ENSG00000282966 or ENSG00000283284

47. HMR_7957, EC 1.14.14.1
   H+ + NADPH + O2 + testosterone -> 19-hydroxytestosterone + H2O + NADP+  (endoplasmic reticulum)
   Genes: CYP3A43 or CYP2D6 or CYP3A5 or CYP2C18 or CYP2E1 or CYP2J2 or CYP19A1 or CYP1B1 or CYP2C9 or CYP2C8 or CYP1A1 or CYP1A2 or CYP4B1 or CYP2U1 or CYP3A4 or CYP3A7 or CYP2C19 or CYP2S1 or CYP4F11 or CYP4Z1 or CYP4F12 or CYP4X1 or CYP4F8 or CYP2B6 or CYP2F1 or CYP2A13 or CYP2A7 or CYP2A6 or ENSG00000272532 or ENSG00000275211 or ENSG00000280905 or CYP3A7-CYP3A51P or ENSG00000282966 or ENSG00000283284

48. HMR_7958, EC 1.14.14.1
   H+ + NADPH + O2 + testosterone -> 6beta-hydroxytestosterone + H2O + NADP+  (endoplasmic reticulum)
   Genes: CYP3A7 or CYP3A7-CYP3A51P

49. HMR_7959, EC 2.4.1.17
   testosterone + UDP-glucuronate -> testosterone glucuronide + UDP  (endoplasmic reticulum)
   Genes: UGT2B28 or UGT2B7 or UGT2B17 or UGT1A1 or ENSG00000242366 or UGT1A10

50. HMR_7939, EC 5.3.3.1
   17alpha-hydroxypregnenolone + NAD+ -> 17alpha-hydroxyprogesterone + H+ + NADH  (endoplasmic reticulum)
   Genes: HSD3B1 or HSD3B2

51. HMR_7928, EC 1.14.99.10
   17alpha-hydroxyprogesterone + H+ + NADPH + O2 -> 11-deoxycortisol + H2O + NADP+  (endoplasmic reticulum)
   Genes: ENSG00000198457 or ENSG00000206338 or CYP21A2 or ENSG00000232414 or ENSG00000233151 or ENSG00000235134

52. HMR_7938, EC 1.14.99.9
   17alpha-hydroxyprogesterone + H+ + NADPH + 0.5 O2 -> 4-androstene-3,17-dione + acetaldehyde + H2O + NADP+  (endoplasmic reticulum)
   Genes: CYP17A1

53. HMR_7948, EC 3.1.6.2
   H2O + pregnenolone sulfate -> H+ + pregnenolone + sulfate  (endoplasmic reticulum)
   Genes: STS

54. HMR_7931, EC 5.3.3.1
   NAD+ + pregnenolone -> H+ + NADH + progesterone  (endoplasmic reticulum)
   Genes: HSD3B1 or HSD3B2

55. HMR_7932, EC 1.14.99.10
   H+ + NADPH + O2 + progesterone -> 11-deoxycorticosterone + H2O + NADP+  (endoplasmic reticulum)
   Genes: ENSG00000198457 or ENSG00000206338 or CYP21A2 or ENSG00000232414 or ENSG00000233151 or ENSG00000235134

56. HMR_7937, EC 1.14.99.9
   H+ + NADPH + O2 + progesterone -> 17alpha-hydroxyprogesterone + H2O + NADP+  (endoplasmic reticulum)
   Genes: CYP17A1

57. HMR_7950, EC 3.1.6.2
   cholesterol-sulfate + H2O -> cholesterol + H+ + sulfate  (endoplasmic reticulum)
   Genes: STS

58. HMR_7952, EC 3.1.6.2
   dehydroepiandrosterone sulfate + H2O -> dehydroepiandrosterone + H+ + sulfate  (endoplasmic reticulum)
   Genes: STS

59. HMR_7965, EC 2.4.1.17
   androsterone + UDP-glucuronate -> androsterone-glucuronide + UDP  (endoplasmic reticulum)
   Genes: UGT2B28 or UGT2B7 or UGT2B17 or UGT1A1 or ENSG00000242366 or UGT1A10

60. HMR_7970, EC 1.1.1.270
   androsterone + H+ + NADPH + 1.5 O2 -> 16alpha-hydroxydehydroepiandrosterone + 2 H2O + NADP+  (endoplasmic reticulum)
   Genes: HSD17B7

61. HMR_7971, EC 5.3.3.1
   16alpha-hydroxydehydroepiandrosterone + H+ + NADH -> 5alpha-androstane-3,17-dione + H2O + NAD+  (endoplasmic reticulum)
   Genes: HSD3B1 or HSD3B2

62. HMR_7972, EC 5.3.3.1
   16alpha-hydroxydehydroepiandrosterone + H+ + NADPH -> 5alpha-androstane-3,17-dione + H2O + NADP+  (endoplasmic reticulum)
   Genes: HSD3B1 or HSD3B2

63. HMR_7974, EC 2.8.2.14
   5-alpha-dihydrotestosterone + PAPS -> 5alpha-dihydrotestosterone-sulfate + PAP  (cytosol)
   Genes: SULT2A1

64. HMR_7978, EC 2.8.2.14
   PAPS + testosterone -> PAP + testosterone sulfate  (cytosol)
   Genes: SULT2A1

65. HMR_7980, EC 2.4.1.17
   etiocholanolone + UDP-glucuronate -> etiocholan-3alpha-ol-17-one 3-glucuronide + UDP  (endoplasmic reticulum)
   Genes: UGT1A1 or ENSG00000242366 or UGT1A10

66. HMR_7987, EC 2.4.1.17
   5-alpha-dihydrotestosterone + UDP-glucuronate -> 5alpha-dihydrotestosterone-glucuronide + UDP  (endoplasmic reticulum)
   Genes: UGT2B28 or UGT2B4 or UGT1A1 or ENSG00000242366 or UGT1A10

67. Estrogen Sulfotransferase, EC 2.8.2.4
   estrone + PAPS -> estrone 3-sulfate + H+ + PAP  (cytosol)
   Genes: SULT1E1 or SULT1A1 or SULT1A3
   Evidence: PMID 11535246, 8185618

68. UDP-Glucuronosyltransferase 1-10 Precursor, Microsomal, EC 2.4.1.17
   bilirubin + UDP-glucuronate <-> bilirubin-monoglucuronoside + UDP  (endoplasmic reticulum)
   Genes: ENSG00000242366
   Evidence: PMID 7945246

69. RE1096, EC 2.4.1.17
   NADPH + O2 + 17alpha-hydroxyprogesterone -> acetate + H2O + NADP+ + 4-androstene-3,17-dione  (mitochondria)
   Genes: CYP17A1
   Evidence: PMID 10049998, 7578007

70. Steryl-Sulfatase, EC 3.1.6.2
   H2O + 17alpha-hydroxypregnenolone sulfate <-> H+ + sulfate + 17alpha-hydroxypregnenolone  (Golgi apparatus)
   Genes: STS
   Evidence: PMID 10049998, 1606923

71. Steryl-Sulfatase, EC 3.1.6.2
   H2O + cholesterol-sulfate <-> cholesterol + H+ + sulfate  (Golgi apparatus)
   Genes: STS
   Evidence: PMID 10049998, 1606923

72. Steryl-Sulfatase, EC 3.1.6.2
   H2O + pregnenolone sulfate <-> H+ + sulfate + pregnenolone  (Golgi apparatus)
   Genes: STS
   Evidence: PMID 10049998, 1606923

73. Steryl-Sulfatase, EC 3.1.6.2
   H2O + 17alpha-hydroxypregnenolone sulfate <-> H+ + sulfate + 17alpha-hydroxypregnenolone  (lysosome)
   Genes: STS
   Evidence: PMID 10049998, 1606923

74. Steryl-Sulfatase, EC 3.1.6.2
   H2O + cholesterol-sulfate <-> cholesterol + H+ + sulfate  (lysosome)
   Genes: STS
   Evidence: PMID 10049998, 1606923

75. Steryl-Sulfatase, EC 3.1.6.2
   H2O + pregnenolone sulfate <-> H+ + sulfate + pregnenolone  (lysosome)
   Genes: STS
   Evidence: PMID 10049998, 1606923

76. RE1134, EC 2.4.1.17
   NADPH + O2 + 17alpha-hydroxypregnenolone -> acetate + H2O + NADP+ + dehydroepiandrosterone  (mitochondria)
   Genes: CYP17A1
   Evidence: PMID 10049998, 7578007

77. Hydroxylation of Androst-4-Ene-3, 17-Dione, EC 1.14.14.1
   4-androstene-3,17-dione + H+ + NADPH + O2 -> H2O + NADP+ + 19-Hydroxyandrost-4-Ene-3,17-Dione  (cytosol)
   Genes: CYP2D6 or ENSG00000272532 or ENSG00000275211 or ENSG00000280905 or ENSG00000282966 or ENSG00000283284
   Evidence: PMID 21962087

78. Formation of 21-Hydroxypregnenolone, EC 1.14.99.10
   H+ + NADPH + O2 + pregnenolone -> H2O + NADP+ + 21-Hydroxypregnenolone  (cytosol)
   Genes: ENSG00000198457 or ENSG00000206338 or CYP21A2 or ENSG00000232414 or ENSG00000233151 or ENSG00000235134
   Evidence: PMID 21962087

79. ESTR2r, EC 6.2.1.2
   16alpha-hydroxyestrone + H+ + NADH -> estriol + NAD+  (endoplasmic reticulum)

80. HMR_1920, EC 3.1.6.2
   cholesterol-sulfate + H2O -> cholesterol + H+ + sulfate  (cytosol)
   Genes: STS
   Evidence: PMID 1606923, 10049998

81. HMR_1924
   cholesterol + STAR -> cholesterol-STAR  (cytosol)
   Genes: STARD7 or STARD8 or STARD13 or STAR or STARD9 or STARD4 or STARD5 or STARD6 or STARD10
   Evidence: PMID 15897605

82. HMR_1932, EC 1.14.15.6
   cholesterol + H+ + O2 + 2 reduced adrenal ferredoxin -> 20-hydroxycholesterol + H2O + 2 oxidized adrenal ferredoxin  (cytosol)
   Genes: CYP11A1

83. HMR_1933, EC 1.14.99.9
   20-hydroxycholesterol + H+ + NADPH + O2 -> 17alpha,20alpha-dihydroxycholesterol + H2O + NADP+  (cytosol)
   Genes: CYP17A1

84. HMR_1934, EC 1.14.15.6
   17alpha,20alpha-dihydroxycholesterol + 4 H+ + 2 O2 + 4 reduced adrenal ferredoxin -> 17alpha-hydroxypregnenolone + 3 H2O + isocaproic-aldehyde + 4 oxidized adrenal ferredoxin  (cytosol)
   Genes: CYP11A1

85. 17Alpha-Hydroxypregnenolone, Hydrogen-Donor:Oxygen Oxidoreductase (21-Hydroxylating), EC 1.14.99.10
   17alpha-hydroxypregnenolone + H+ + NADPH + O2 -> 17alpha,21-dihydroxypregnenolone + H2O + NADP+  (cytosol)
   Genes: ENSG00000198457 or ENSG00000206338 or CYP21A2 or ENSG00000232414 or ENSG00000233151 or ENSG00000235134

86. 3Beta-Hydroxy-Delta5-Steroid Dehydrogenase, EC 1.1.1.145, 5.3.3.1
   17alpha,21-dihydroxypregnenolone + NAD+ -> 11-deoxycortisol + H+ + NADH  (cytosol)
   Genes: HSD3B1 or HSD3B2

87. HMR_1950, EC 1.14.15.4
   17alpha,21-dihydroxypregnenolone + O2 + reduced ferredoxin -> 11beta,17alpha,21-trihydroxypregnenolone + H2O + oxidized ferredoxin  (cytosol)
   Genes: CYP11B1 or CYP11B2

88. HMR_1951, EC 1.1.1.145, 5.3.3.1
   11beta,17alpha,21-trihydroxypregnenolone + NAD+ -> cortisol + H+ + NADH  (cytosol)
   Genes: HSD3B1 or HSD3B2

89. 21-Deoxycortisol, Hydrogen-Donor:Oxygen Oxidoreductase (21-Hydroxylating), EC 1.14.99.10
   cortisol + H2O + NADP+ -> 21-deoxycortisol + H+ + NADPH + O2  (cytosol)
   Genes: ENSG00000198457 or ENSG00000206338 or CYP21A2 or ENSG00000232414 or ENSG00000233151 or ENSG00000235134

90. Steroid, Hydrogen-Donor:Oxygen Oxidoreductase (17-Alpha-Hydroxylating), EC 1.14.99.9
   21-deoxycortisol + H2O + NADP+ -> 11beta-hydroxyprogesterone + H+ + NADPH + O2  (cytosol)
   Genes: CYP17A1

91. HMR_7973, EC 5.3.3.1
   17alpha-hydroxypregnenolone + NAD+ -> 17alpha-hydroxyprogesterone + H+ + NADH  (cytosol)
   Genes: HSD3B1 or HSD3B2

92. Steroid, Reduced-Adrenal-Ferredoxin:Oxygen Oxidoreductase (11-Hydroxylating), EC 1.14.15.4
   17alpha-hydroxyprogesterone + H+ + NADPH + O2 -> 21-deoxycortisol + H2O + NADP+  (cytosol)
   Genes: CYP11B1 or CYP11B2

93. HMR_1931, EC 1.1.1.21
   H+ + isocaproic-aldehyde + NADPH -> 4-methylpentan-1-ol + NADP+  (cytosol)
   Genes: AKR1B1 or AKR1B10
   Evidence: PMID 8645003

94. HMR_1935, EC 1.14.15.6
   20-hydroxycholesterol + 2 H+ + O2 + 2 reduced adrenal ferredoxin -> 20alpha,22beta dihydroxycholesterol + H2O + 2 oxidized adrenal ferredoxin  (cytosol)
   Genes: CYP11A1

95. Steroid Sulfotransferase, EC 2.8.2.2
   cholesterol + PAPS -> cholesterol-sulfate + H+ + PAP  (cytosol)
   Genes: SULT2B1 or SULT1A3
   Evidence: PMID 12145317, 9799594

Genes: ACAA1, EHHADH, HSD17B4, HSD17B10, HADHA, HADH, STS, STARD7, STARD8, STARD13, STAR, STARD9, STARD4, STARD5, STARD6, STARD10, COQ6, CYP2E1, CYP4V2, CYP11A1, AKR1B1, AKR1B10, CYP17A1, ENSG00000198457, ENSG00000206338, CYP21A2, ENSG00000232414, ENSG00000233151, ENSG00000235134, HSD3B1, HSD3B2, CYP11B1, CYP11B2, CYP7B1, SRD5A3, SRD5A1, SRD5A2, AKR1C2, AKR1C1, AKR1C3, AKR1C4, UGT2B10, UGT2A3, UGT2B28, UGT3A1, UGT2B4, UGT1A6, UGT3A2, UGT2B7, UGT2A1, UGT2B15, UGT2B17, UGT2B11, UGT1A5, UGT1A9, UGT1A1, ENSG00000242366, UGT1A10, UGT1A3, UGT1A7, UGT1A4, TPO, ENSG00000277603, CYP3A43, CYP2D6, CYP3A5, CYP2C18, CYP2J2, CYP19A1, CYP1B1, CYP2C9, CYP2C8, CYP1A1, CYP1A2, CYP4B1, CYP2U1, CYP3A4, CYP3A7, CYP2S1, CYP4F11, CYP4Z1, CYP4F12, CYP4X1, CYP4F8, CYP2B6, CYP2F1, CYP2A13, CYP2A7, CYP2A6, ENSG00000272532, ENSG00000275211, ENSG00000280905, CYP3A7-CYP3A51P, ENSG00000282966, ENSG00000283284, HSD11B1, HSD11B2, HSD17B6, HSD17B2, ENSG00000112474, HSD17B8, ENSG00000225312, ENSG00000228357, ENSG00000228712, ENSG00000232357, CYP2C19, HSD17B1, HSD17B7, HSD17B12, HSD17B11, SULT2A1, SULT2B1, SULT1A3, SULT1E1, SULT1A1